# Terpenoid backbone biosynthesis - Pseudoxanthomonas suwonensis J1
KEGG pathway psuw00900
Organism: Pseudoxanthomonas suwonensis J1 (Prokaryotes > Bacteria > other Gammaproteobacteria > Pseudoxanthomonas)
Derived from the reference map by orthology, which does not show that the pathway is active here.
Class: Metabolism > Metabolism of terpenoids and polyketides

[C5 isoprenoid biosynthesis, non-mevalonate pathway (module M00096, partly present)]
Step 1: D-Glyceraldehyde 3-phosphate + Pyruvate <=> 1-Deoxy-D-xylulose 5-phosphate. Pyruvate + D-Glyceraldehyde 3-phosphate <=> 1-Deoxy-D-xylulose 5-phosphate + CO2 (R05636, EC 2.2.1.7). Catalysed by 1-deoxy-D-xylulose-5-phosphate synthase: WQ53_13790.
Step 2: 1-Deoxy-D-xylulose 5-phosphate => 2-C-Methyl-D-erythritol 4-phosphate. 2-C-Methyl-D-erythritol 4-phosphate + NADP+ <=> 1-Deoxy-D-xylulose 5-phosphate + NADPH + H+ (R05688, EC 1.1.1.267). Catalysed by 1-deoxy-D-xylulose-5-phosphate reductoisomerase: WQ53_12755.
Step 3: 2-C-Methyl-D-erythritol 4-phosphate => 4-(Cytidine 5'-diphospho)-2-C-methyl-D-erythritol. 2-C-Methyl-D-erythritol 4-phosphate + CTP <=> 4-(Cytidine 5'-diphospho)-2-C-methyl-D-erythritol + Diphosphate (R05633, EC 2.7.7.60). Catalysed by 2-C-methyl-D-erythritol 4-phosphate cytidylyltransferase: WQ53_12730.
Step 4: 4-(Cytidine 5'-diphospho)-2-C-methyl-D-erythritol => 2-Phospho-4-(cytidine 5'-diphospho)-2-C-methyl-D-erythritol. 4-(Cytidine 5'-diphospho)-2-C-methyl-D-erythritol + ATP <=> 2-Phospho-4-(cytidine 5'-diphospho)-2-C-methyl-D-erythritol + ADP (R05634, EC 2.7.1.148). Catalysed by 4-diphosphocytidyl-2-C-methyl-D-erythritol kinase: WQ53_03875.
Step 5: 2-Phospho-4-(cytidine 5'-diphospho)-2-C-methyl-D-erythritol => 2-C-Methyl-D-erythritol 2,4-cyclodiphosphate. 2-Phospho-4-(cytidine 5'-diphospho)-2-C-methyl-D-erythritol <=> 2-C-Methyl-D-erythritol 2,4-cyclodiphosphate + CMP (R05637, EC 4.6.1.12). Catalysed by 2-C-methyl-D-erythritol 2,4-cyclodiphosphate synthase: WQ53_12735.
Step 6: 2-C-Methyl-D-erythritol 2,4-cyclodiphosphate => 1-Hydroxy-2-methyl-2-butenyl 4-diphosphate. 2-C-Methyl-D-erythritol 2,4-cyclodiphosphate + 2 Reduced ferredoxin <=> 1-Hydroxy-2-methyl-2-butenyl 4-diphosphate + H2O + 2 Oxidized ferredoxin (R08689, EC 1.17.7.1). Catalysed by (E)-4-hydroxy-3-methylbut-2-enyl-diphosphate synthase: ispG (WQ53_00530). Alternatively: 1-Hydroxy-2-methyl-2-butenyl 4-diphosphate + H2O + Oxidized flavodoxin <=> 2-C-Methyl-D-erythritol 2,4-cyclodiphosphate + Reduced flavodoxin (R10859, EC 1.17.7.3). Catalysed by (E)-4-hydroxy-3-methylbut-2-enyl-diphosphate synthase: ispG.
Step 7: 1-Hydroxy-2-methyl-2-butenyl 4-diphosphate => Isopentenyl diphosphate. 1-Hydroxy-2-methyl-2-butenyl 4-diphosphate + 2 Reduced ferredoxin + 2 H+ <=> Isopentenyl diphosphate + 2 Oxidized ferredoxin + H2O (R05884, EC 1.17.7.4). Catalysed by 4-hydroxy-3-methylbut-2-en-1-yl diphosphate reductase: ispH (WQ53_13095).
Step 8: Isopentenyl diphosphate <=> Dimethylallyl diphosphate. Reaction R01123. No gene is listed for this step.

[C10-C20 isoprenoid biosynthesis, bacteria (module M00364, partly present)]
Step 1: Dimethylallyl diphosphate + Isopentenyl diphosphate => Geranyl diphosphate. Dimethylallyl diphosphate + Isopentenyl diphosphate <=> Diphosphate + Geranyl diphosphate (R01658, EC 2.5.1.1). Catalysed by farnesyl diphosphate synthase: WQ53_03240.
Step 2: Geranyl diphosphate + Isopentenyl diphosphate => trans,trans-Farnesyl diphosphate. Geranyl diphosphate + Isopentenyl diphosphate <=> Diphosphate + trans,trans-Farnesyl diphosphate (R02003, EC 2.5.1.10). Catalysed by farnesyl diphosphate synthase: WQ53_03240.
Step 3: trans,trans-Farnesyl diphosphate + Isopentenyl diphosphate => Geranylgeranyl diphosphate. Reaction R02061. No gene is listed for this step.

[Further reactions]
* Acetyl-CoA <=> Acetoacetyl-CoA. 2 Acetyl-CoA <=> CoA + Acetoacetyl-CoA (R00238, EC 2.3.1.9). Catalysed by acetyl-CoA C-acetyltransferase: WQ53_07385, WQ53_15270.
* 1-Hydroxy-2-methyl-2-butenyl 4-diphosphate => Dimethylallyl diphosphate. Dimethylallyl diphosphate + 2 Oxidized ferredoxin + H2O <=> 1-Hydroxy-2-methyl-2-butenyl 4-diphosphate + 2 Reduced ferredoxin + 2 H+ (R08210, EC 1.17.7.4). Catalysed by 4-hydroxy-3-methylbut-2-en-1-yl diphosphate reductase: ispH.
* trans,trans-Farnesyl diphosphate => di-trans,poly-cis-Undecaprenyl diphosphate. trans,trans-Farnesyl diphosphate + 8 Isopentenyl diphosphate <=> di-trans,poly-cis-Undecaprenyl diphosphate + 8 Diphosphate (R06447, EC 2.5.1.31). Catalysed by undecaprenyl diphosphate synthase: WQ53_12765.
* trans,trans-Farnesyl diphosphate => all-trans-Octaprenyl diphosphate. trans,trans-Farnesyl diphosphate + 5 Isopentenyl diphosphate <=> all-trans-Octaprenyl diphosphate + 5 Diphosphate (R09248, EC 2.5.1.90). Catalysed by octaprenyl-diphosphate synthase: WQ53_12445.
